Glycerolipid metabolism in Cyanobium gracile (strain ATCC 27147 / PCC 6307)
Subsystem of Path2Models BMID000000142603, a genome-scale metabolic model of Cyanobium gracile (strain ATCC 27147 / PCC 6307). It holds 9 reactions and 8 genes.
The model assigns no subsystems; reactions are grouped by the KEGG pathway of their KEGG reaction, so a group may be only a fragment of its pathway. Arrows are two-way because the pipeline did not curate directions.

reaction | equation | compartment | EC | gene rule | PMID
MNXR2756_i: ATP:(R)-glycerate 3-phosphotransferase | H(+) + 3-phospho-D-glycerate + ADP <-> D-glycerate + ATP | intracellular | 2.7.1.31 | Cyagr_0718 | -
MNXR56706_i: UDP-6-sulfo-6-deoxyglucose sulfohydrolase | H2O + UDP-alpha-D-6-sulfoquinovose <-> UDP-D-glucose(2-) + HSO(3)(-) | intracellular | 3.13.1.1 | Cyagr_2307 | -
MNXR57071_i: UDPglucose:1,2-diacylglycerol 3-D-glucosyltransferase | H(+) + UDP + 3-D-Glucosyl-1,2-diacylglycerol <-> UDP-D-glucose(2-) + 1,2-diacyl-sn-glycerol | intracellular | 2.4.1.157 | Cyagr_2299 | -
MNXR1417_i: ATP:1,2-diacylglycerol 3-phosphotransferase | H(+) + a 1,2-diacylglycerol-3-phosphate + ADP <-> ATP + 1,2-diacyl-sn-glycerol | intracellular | 2.7.1.107 | Cyagr_2833 | -
MNXR4097_i: 1,2-diacyl-sn-glycerol 3-phosphate phosphohydrolase | 1,2-diacyl-sn-glycerol + phosphate <-> a 1,2-diacylglycerol-3-phosphate + H2O | intracellular | 3.1.3.4, 3.1.3.81 | Cyagr_2833 | -
MNXR7806_i: acyl-CoA:1-acyl-sn-glycerol-3-phosphate 2-O-acyltransferase | a 1,2-diacylglycerol-3-phosphate + CoA <-> 1-acyl-sn-glycerol 3-phosphate + acyl-CoA | intracellular | 2.3.1.51 | Cyagr_2911 | -
MNXR6027_i: acyl-CoA:sn-glycerol-3-phosphate 1-O-acyltransferase | CoA + 1-acyl-sn-glycerol 3-phosphate <-> acyl-CoA + sn-glycerol 3-phosphate(2-) | intracellular | 2.3.1.15 | Cyagr_2914 or Cyagr_3000 | -
MNXR2755_i: glycerol:NAD+ 2-oxidoreductase | H(+) + NADH(2-) + glycerone <-> NAD(+) + alditol | intracellular | 1.1.1.1, 1.1.1.14, 1.1.1.287, 1.1.1.6, 1.1.99.22 | Cyagr_0212 | -
MNXR6857_i: glycerol:NADP+ 2-oxidoreductase (glycerone-forming) | H(+) + glycerone + NADPH <-> NADP(+) + alditol | intracellular | 1.1.1.-, 1.1.1.156 | Cyagr_0212 | -